Pathway: Histidine metabolism - Dyella sp. M7H15-1
KEGG pathway dye00340
Organism: Dyella sp. M7H15-1 (Prokaryotes > Bacteria > other Gammaproteobacteria > Dyella)
The steps and any description are KEGG's general ones. This genome's genes are matched to them by orthology.
Class: Metabolism > Amino acid metabolism

Histidine biosynthesis, PRPP => histidine (module M00026, complete in this genome):
(1) 5-Phospho-alpha-D-ribose 1-diphosphate <=> 1-(5-Phospho-D-ribosyl)-ATP. 1-(5-Phospho-D-ribosyl)-ATP + Diphosphate <=> ATP + 5-Phospho-alpha-D-ribose 1-diphosphate (R01071, EC 2.4.2.17). Catalysed by ATP phosphoribosyltransferase: EO087_06560.
(2) 1-(5-Phospho-D-ribosyl)-ATP => Phosphoribosyl-AMP. 1-(5-Phospho-D-ribosyl)-ATP + H2O <=> Phosphoribosyl-AMP + Diphosphate (R04035, EC 3.6.1.31). Catalysed by phosphoribosyl-AMP cyclohydrolase / phosphoribosyl-ATP pyrophosphohydrolase: EO087_06525.
(3) Phosphoribosyl-AMP => 5-(5-Phospho-D-ribosylaminoformimino)-1-(5-phosphoribosyl)-imidazole-4-carboxamide. Phosphoribosyl-AMP + H2O <=> 5-(5-Phospho-D-ribosylaminoformimino)-1-(5-phosphoribosyl)-imidazole-4-carboxamide (R04037, EC 3.5.4.19). Catalysed by phosphoribosyl-AMP cyclohydrolase / phosphoribosyl-ATP pyrophosphohydrolase: EO087_06525.
(4) 5-(5-Phospho-D-ribosylaminoformimino)-1-(5-phosphoribosyl)-imidazole-4-carboxamide <=> N-(5'-Phospho-D-1'-ribulosylformimino)-5-amino-1-(5''-phospho-D-ribosyl)-4-imidazolecarboxamide (R04640, EC 5.3.1.16). Catalysed by phosphoribosylformimino-5-aminoimidazole carboxamide ribotide isomerase: hisA (EO087_06535).
(5) N-(5'-Phospho-D-1'-ribulosylformimino)-5-amino-1-(5''-phospho-D-ribosyl)-4-imidazolecarboxamide => D-erythro-1-(Imidazol-4-yl)glycerol 3-phosphate. N-(5'-Phospho-D-1'-ribulosylformimino)-5-amino-1-(5''-phospho-D-ribosyl)-4-imidazolecarboxamide + L-Glutamine <=> D-erythro-1-(Imidazol-4-yl)glycerol 3-phosphate + 1-(5'-Phosphoribosyl)-5-amino-4-imidazolecarboxamide + L-Glutamate (R04558, EC 4.3.2.10). Catalysed by imidazole glycerol-phosphate synthase subunit HisF: hisF (EO087_06530); imidazole glycerol-phosphate synthase subunit HisH: hisH (EO087_06540).
(6) D-erythro-1-(Imidazol-4-yl)glycerol 3-phosphate => 3-(Imidazol-4-yl)-2-oxopropyl phosphate. D-erythro-1-(Imidazol-4-yl)glycerol 3-phosphate <=> 3-(Imidazol-4-yl)-2-oxopropyl phosphate + H2O (R03457, EC 4.2.1.19). Catalysed by imidazoleglycerol-phosphate dehydratase / histidinol-phosphatase: hisB (EO087_06545).
(7) 3-(Imidazol-4-yl)-2-oxopropyl phosphate <=> L-Histidinol phosphate. L-Histidinol phosphate + 2-Oxoglutarate <=> 3-(Imidazol-4-yl)-2-oxopropyl phosphate + L-Glutamate (R03243, EC 2.6.1.9). Catalysed by histidinol-phosphate aminotransferase: EO087_06550.
(8) L-Histidinol phosphate => L-Histidinol. L-Histidinol phosphate + H2O <=> L-Histidinol + Orthophosphate (R03013, EC 3.1.3.15). Catalysed by imidazoleglycerol-phosphate dehydratase / histidinol-phosphatase: hisB; histidinol-phosphatase: EO087_14830.
(9) L-Histidinol => L-Histidinal. L-Histidinol + NAD+ <=> L-Histidinal + NADH + H+ (R03012, EC 1.1.1.23). Catalysed by histidinol dehydrogenase: hisD (EO087_06555).
(10) L-Histidinal => L-Histidine. L-Histidinal + H2O + NAD+ <=> L-Histidine + NADH + H+ (R01163, EC 1.1.1.23). Catalysed by histidinol dehydrogenase: hisD.

Histidine degradation, histidine => N-formiminoglutamate => glutamate (module M00045, complete in this genome):
(1) L-Histidine => Urocanate. L-Histidine <=> Urocanate + Ammonia (R01168, EC 4.3.1.3). Catalysed by histidine ammonia-lyase: EO087_03225.
(2) Urocanate => 4-Imidazolone-5-propanoate. 4-Imidazolone-5-propanoate <=> Urocanate + H2O (R02914, EC 4.2.1.49). Catalysed by urocanate hydratase: hutU (EO087_04215).
(3) 4-Imidazolone-5-propanoate => N-Formimino-L-glutamate. 4-Imidazolone-5-propanoate + H2O <=> N-Formimino-L-glutamate (R02288, EC 3.5.2.7). Catalysed by imidazolonepropionase: EO087_05155.
(4) N-Formimino-L-glutamate => N-Formyl-L-glutamate. N-Formimino-L-glutamate + H2O <=> N-Formyl-L-glutamate + Ammonia (R02286, EC 3.5.3.13). Catalysed by formimidoylglutamate deiminase: EO087_05135.
(5) N-Formyl-L-glutamate => L-Glutamate. N-Formyl-L-glutamate + H2O <=> Formate + L-Glutamate (R00525, EC 3.5.1.68). Catalysed by N-formylglutamate deformylase: hutG (EO087_08415).

Further reactions:
- L-Glutamate + L-Cysteine => gamma-L-Glutamyl-L-cysteine. ATP + L-Glutamate + L-Cysteine <=> ADP + Orthophosphate + gamma-L-Glutamyl-L-cysteine (R00894, EC 6.3.2.2). Catalysed by glutamate---cysteine ligase: EO087_10630.
- L-Histidine => Hercynine. L-Histidine + 3 S-Adenosyl-L-methionine + H+ <=> Hercynine + 3 S-Adenosyl-L-homocysteine (R01169, EC 2.1.1.44). Catalysed by L-histidine Nalpha-methyltransferase: egtD (EO087_03305).

Modules complete in this genome:
- Histidine biosynthesis, PRPP => histidine (M00026)
- Histidine degradation, histidine => N-formiminoglutamate => glutamate (M00045)
